Bile acid metabolism in Bacteroides sp 2 1 7
Subsystem of AGORA2 Bacteroides sp 2 1 7, a genome-scale metabolic model of Bacteroides sp 2 1 7, version 2.01. It holds 3 reactions.

1. Glycochenodeoxycholate hydrolysis by bile salt hydrolase (EC 3.5.1.24), periplasmatic
   glycochenodeoxycholate + H2O -> chenodeoxycholate + Glycine + H+  (periplasm)

2. Taurochenodeoxycholate hydrolysis by bile salt hydrolase (EC 3.5.1.24, EC 3.5.1.74), periplasmatic
   H2O + taurochenodeoxycholate -> chenodeoxycholate + H+ + Taurine  (periplasm)

3. Taurocholate hydrolysis by bile salt hydrolase (EC 3.5.1.24), periplasmatic
   H2O + taurocholate -> Cholate + H+ + Taurine  (periplasm)